Teichoic acid biosynthesis - Bacillus subtilis subsp. subtilis BSP1
KEGG pathway bsl00552
Organism: Bacillus subtilis subsp. subtilis BSP1 (Prokaryotes > Bacteria > Bacilli > Bacillus)
Genes are placed on KEGG's reference pathway by orthology. The organism may not use every step.
Class: Metabolism > Glycan biosynthesis and metabolism

Teichoic acids (TAs) are a class of cell surface glycopolymers found in the cell wall of Gram-positive bacteria. They are anionic polymers consisting of glycerol phosphate (GroP) or ribitol phosphate (RboP) repeat units linked by phosphodiester bonds. There are two types of teichoic acids: wall teichoic acid (WTA), which is attached to peptidoglycan by a disaccharide linkage unit, and lipoteichoic acid (LTA), which is attached to the plasma membrane by the Glc-DAG anchor. The repat units of both WTA and LTA may further be modified by glycosyl residues and/or D-alanine esters, generating structural variations.

Reactions
* di-trans,poly-cis-Undecaprenyl diphosphate => di-trans,poly-cis-Undecaprenyl phosphate. di-trans,poly-cis-Undecaprenyl diphosphate + H2O <=> di-trans,poly-cis-Undecaprenyl phosphate + Orthophosphate (R05627, EC 3.6.1.27). Catalysed by undecaprenyl-diphosphatase: A7A1_2226; undecaprenyl-diphosphatase: A7A1_1062.
* UDP-N-acetyl-D-glucosamine + di-trans,poly-cis-Undecaprenyl phosphate => beta-GlcNAc-P-undecaprenol. UDP-N-acetyl-D-glucosamine + di-trans,poly-cis-Undecaprenyl phosphate <=> UDP + beta-GlcNAc-P-undecaprenol (R12808). Catalysed by lipoteichoic acid polyisoprenyl-phosphate beta-N-acetylglucosaminyltransferase: A7A1_0295.
* beta-GlcNAc-P-undecaprenol + Polyglycerolphosphate lipoteichoic acid => (DAG)1 (Glc)2 (GlcNAc)1 (Gro)2 (*)1 (P)2. n beta-GlcNAc-P-undecaprenol + Polyglycerolphosphate lipoteichoic acid <=> n di-trans,poly-cis-Undecaprenyl phosphate + G13185 (R12811). Catalysed by lipoteichoic acid glycosylation protein: A7A1_0296.
* D-Alanine + (DAG)1 (Glc)2 (GlcNAc)1 (Gro)2 (*)1 (P)2 => (Ala)1 (DAG)1 (Glc)2 (GlcNAc)1 (Gro)2 (*)1 (P)2. ATP + D-Alanine + G13185 <=> AMP + Diphosphate + G13186 (R12812, EC 6.1.1.13). Catalysed by D-alanine--poly(phosphoribitol) ligase subunit 1: A7A1_2077; membrane protein involved in D-alanine export: A7A1_2076; D-alanine transfer protein: A7A1_2074; D-alanine--poly(phosphoribitol) ligase subunit 2: A7A1_2075.
* D-Alanine + (DAG)1 (Gal)2 (Glc)1 (Gro)2 (*)1 (P)2 => (Ala)1 (DAG)1 (Gal)2 (Glc)1 (Gro)2 (*)1 (P)2. ATP + D-Alanine + G13192 <=> AMP + Diphosphate + G13193 (R12904, EC 6.1.1.13). Catalysed by D-alanine--poly(phosphoribitol) ligase subunit 1: A7A1_2077; membrane protein involved in D-alanine export: A7A1_2076; D-alanine transfer protein: A7A1_2074; D-alanine--poly(phosphoribitol) ligase subunit 2: A7A1_2075.
* UDP-N-acetyl-D-glucosamine + di-trans,poly-cis-Undecaprenyl phosphate => N-Acetyl-alpha-D-glucosaminyl-diphospho-ditrans,octacis-undecaprenol. UDP-N-acetyl-D-glucosamine + di-trans,poly-cis-Undecaprenyl phosphate <=> N-Acetyl-alpha-D-glucosaminyl-diphospho-ditrans,octacis-undecaprenol + UMP (R12859, EC 2.7.8.33). Catalysed by UDP-GlcNAc:undecaprenyl-phosphate/decaprenyl-phosphate GlcNAc-1-phosphate transferase: A7A1_1173.
* N-Acetyl-alpha-D-glucosaminyl-diphospho-ditrans,octacis-undecaprenol + UDP-N-acetyl-D-mannosamine => N-Acetyl-beta-D-mannosaminyl-(1->4)-N-acetyl-alpha-D-glucosaminyl-diphospho-ditrans,octacis-undecaprenol. UDP-N-acetyl-D-mannosamine + N-Acetyl-alpha-D-glucosaminyl-diphospho-ditrans,octacis-undecaprenol <=> N-Acetyl-beta-D-mannosaminyl-(1->4)-N-acetyl-alpha-D-glucosaminyl-diphospho-ditrans,octacis-undecaprenol + UDP (R06129, EC 2.4.1.187). Catalysed by N-acetylglucosaminyldiphosphoundecaprenol N-acetyl-beta-D-mannosaminyltransferase: A7A1_1145.
* N-Acetyl-beta-D-mannosaminyl-(1->4)-N-acetyl-alpha-D-glucosaminyl-diphospho-ditrans,octacis-undecaprenol + CDP-glycerol => 4-O-[(2R)-1-Glycerophospho]-N-acetyl-beta-D-mannosaminyl-(1->4)-N-acetyl-alpha-D-glucosaminyl-diphospho-ditrans,octacis-undecaprenol. CDP-glycerol + N-Acetyl-beta-D-mannosaminyl-(1->4)-N-acetyl-alpha-D-glucosaminyl-diphospho-ditrans,octacis-undecaprenol <=> CMP + 4-O-[(2R)-1-Glycerophospho]-N-acetyl-beta-D-mannosaminyl-(1->4)-N-acetyl-alpha-D-glucosaminyl-diphospho-ditrans,octacis-undecaprenol (R12860, EC 2.7.8.44). Catalysed by teichoic acid glycerol-phosphate primase: A7A1_1144.
* CDP-glycerol + 4-O-[(2R)-1-Glycerophospho]-N-acetyl-beta-D-mannosaminyl-(1->4)-N-acetyl-alpha-D-glucosaminyl-diphospho-ditrans,octacis-undecaprenol => PolyGroP-WTA. n CDP-glycerol + 4-O-[(2R)-1-Glycerophospho]-N-acetyl-beta-D-mannosaminyl-(1->4)-N-acetyl-alpha-D-glucosaminyl-diphospho-ditrans,octacis-undecaprenol <=> n CMP + PolyGroP-WTA (R12861, EC 2.7.8.12). Catalysed by CDP-glycerol glycerophosphotransferase: A7A1_1147.
* D-Alanine + alpha-Glycosylated WTA => (Ala)1 (Glc)1 (GlcNAc)1 (Gro)2 (ManNAc)1 (*)1 (P)2 (PP-Und)1. ATP + D-Alanine + alpha-Glycosylated WTA <=> AMP + Diphosphate + G13180 (R12863, EC 6.1.1.13). Catalysed by D-alanine--poly(phosphoribitol) ligase subunit 1: A7A1_2077; membrane protein involved in D-alanine export: A7A1_2076; D-alanine transfer protein: A7A1_2074; D-alanine--poly(phosphoribitol) ligase subunit 2: A7A1_2075.
* CDP-ribitol + 4-O-[(2R)-1-Glycerophospho]-N-acetyl-beta-D-mannosaminyl-(1->4)-N-acetyl-alpha-D-glucosaminyl-diphospho-ditrans,octacis-undecaprenol => Und-PP-GlcNAc-ManNAc-GroP-RboP. CDP-ribitol + 4-O-[(2R)-1-Glycerophospho]-N-acetyl-beta-D-mannosaminyl-(1->4)-N-acetyl-alpha-D-glucosaminyl-diphospho-ditrans,octacis-undecaprenol <=> CMP + Und-PP-GlcNAc-ManNAc-GroP-RboP (R12864, EC 2.7.8.46). Catalysed by teichoic acid ribitol-phosphate primase: A7A1_1141.
* CDP-ribitol + Und-PP-GlcNAc-ManNAc-GroP-RboP => PolyRboP-WTA. n CDP-ribitol + Und-PP-GlcNAc-ManNAc-GroP-RboP <=> n CMP + PolyRboP-WTA (R12865, EC 2.7.8.47). Catalysed by CDP-ribitol ribitolphosphotransferase / teichoic acid ribitol-phosphate polymerase: A7A1_1140.
* D-Alanine + beta-Glycosylated WTA => (Ala)1 (Glc)1 (GlcNAc)1 (Gro)1 (ManNAc)1 (Rib-ol)2 (*)1 (P)3 (PP-Und)1. ATP + D-Alanine + beta-Glycosylated WTA <=> AMP + Diphosphate + G13171 (R12867, EC 6.1.1.13). Catalysed by D-alanine--poly(phosphoribitol) ligase subunit 1: A7A1_2077; membrane protein involved in D-alanine export: A7A1_2076; D-alanine transfer protein: A7A1_2074; D-alanine--poly(phosphoribitol) ligase subunit 2: A7A1_2075.
* (GlcNAc)1 (Gro)2 (ManNAc)1 (P)2 (PP-Und)1 + CDP-ribitol => (GlcNAc)1 (Gro)2 (ManNAc)1 (Rib-ol)1 (*)1 (P)3 (PP-Und)1. n CDP-ribitol + G13172 <=> n CMP + G13173 (R12869, EC 2.7.8.14). Catalysed by CDP-ribitol ribitolphosphotransferase / teichoic acid ribitol-phosphate polymerase: A7A1_1140.
* D-Alanine + alpha-O-GlcNAcylated WTA => (Ala)1 (GlcNAc)2 (Gro)2 (ManNAc)1 (Rib-ol)1 (*)1 (P)3 (PP-Und)1. ATP + D-Alanine + alpha-O-GlcNAcylated WTA <=> AMP + Diphosphate + G13175 (R12871, EC 6.1.1.13). Catalysed by D-alanine--poly(phosphoribitol) ligase subunit 1: A7A1_2077; membrane protein involved in D-alanine export: A7A1_2076; D-alanine transfer protein: A7A1_2074; D-alanine--poly(phosphoribitol) ligase subunit 2: A7A1_2075.
* D-Alanine + beta-O-GlcNAcylated WTA => (Ala)1 (GlcNAc)2 (Gro)2 (ManNAc)1 (Rib-ol)1 (*)1 (P)3 (PP-Und)1. ATP + D-Alanine + beta-O-GlcNAcylated WTA <=> AMP + Diphosphate + G13177 (R12873, EC 6.1.1.13). Catalysed by D-alanine--poly(phosphoribitol) ligase subunit 1: A7A1_2077; membrane protein involved in D-alanine export: A7A1_2076; D-alanine transfer protein: A7A1_2074; D-alanine--poly(phosphoribitol) ligase subunit 2: A7A1_2075.
* D-Alanine + (GlcNAc)2 (Gro)2 (ManNAc)1 (Rib-ol)1 (*)1 (P)3 (PP-Und)1 => (Ala)1 (GlcNAc)2 (Gro)2 (ManNAc)1 (Rib-ol)1 (*)1 (P)3 (PP-Und)1. ATP + D-Alanine + G13178 <=> AMP + Diphosphate + G13179 (R12875, EC 6.1.1.13). Catalysed by D-alanine--poly(phosphoribitol) ligase subunit 1: A7A1_2077; membrane protein involved in D-alanine export: A7A1_2076; D-alanine transfer protein: A7A1_2074; D-alanine--poly(phosphoribitol) ligase subunit 2: A7A1_2075.
* UDP-D-glucose + 1,2-Diacyl-sn-glycerol => beta-Glc-DAG. UDP-D-glucose + 1,2-Diacyl-sn-glycerol <=> UDP + beta-Glc-DAG (R12898, EC 2.4.1.315). Catalysed by processive 1,2-diacylglycerol beta-glucosyltransferase: A7A1_2878.
* UDP-D-glucose + beta-Glc-DAG => Glc2-DAG. UDP-D-glucose + beta-Glc-DAG <=> UDP + Glc2-DAG (R12899, EC 2.4.1.315). Catalysed by processive 1,2-diacylglycerol beta-glucosyltransferase: A7A1_2878.
* Phosphatidylglycerol + Glc2-DAG => GroP-Glc2DAG. Phosphatidylglycerol + Glc2-DAG <=> 1,2-Diacyl-sn-glycerol + GroP-Glc2DAG (R12900, EC 2.7.8.20). Catalysed by lipoteichoic acid synthase: A7A1_0642, A7A1_1769, A7A1_2553, A7A1_3557.
* Phosphatidylglycerol + GroP-Glc2DAG => Polyglycerolphosphate lipoteichoic acid. n Phosphatidylglycerol + GroP-Glc2DAG <=> n 1,2-Diacyl-sn-glycerol + Polyglycerolphosphate lipoteichoic acid (R12901). Catalysed by lipoteichoic acid synthase: A7A1_0642, A7A1_1769, A7A1_2553, A7A1_3557.
* Phosphatidylglycerol + GroP-Gal-Glc-DAG => Polyglycerolphosphate lipoteichoic acid. n Phosphatidylglycerol + GroP-Gal-Glc-DAG <=> n 1,2-Diacyl-sn-glycerol + Polyglycerolphosphate lipoteichoic acid (R12813). Catalysed by lipoteichoic acid synthase: A7A1_0642, A7A1_1769, A7A1_2553, A7A1_3557.

Other genes on the map
* A7A1_1133: putative transcriptional regulator YwtF [K01005; EC 2.7.8.-]
* A7A1_1160: Membrane-bound protein LytR [K01005; EC 2.7.8.-]
* A7A1_1174: Transcriptional regulator YvhJ [K01005; EC 2.7.8.-]

Compounds on the reference map, across all species
UDP-N-acetyl-alpha-D-glucosamine; Choline; D-Alanine; CDP-choline; Phosphatidylglycerol; CDP-glycerol; Choline phosphate; 1,2-Diacyl-sn-glycerol; CDP-ribitol; di-trans,poly-cis-Undecaprenyl diphosphate; UDP-2-acetamido-4-dehydro-2,6-dideoxyglucose; di-trans,poly-cis-Undecaprenyl phosphate; N-Acetyl-beta-D-mannosaminyl-(1->4)-N-acetyl-alpha-D-glucosaminyl-diphospho-ditrans,octacis-undecaprenol; UDP-D-glucose; UDP-D-galactose; UDP-N-acetyl-D-glucosamine; UDP-N-acetyl-D-galactosamine; UDP-N-acetyl-D-mannosamine; beta-GlcNAc-P-undecaprenol; N-Acetyl-alpha-D-glucosaminyl-diphospho-ditrans,octacis-undecaprenol; 4-O-[(2R)-1-Glycerophospho]-N-acetyl-beta-D-mannosaminyl-(1->4)-N-acetyl-alpha-D-glucosaminyl-diphospho-ditrans,octacis-undecaprenol; PolyGroP-WTA; alpha-Glycosylated WTA; Und-PP-GlcNAc-ManNAc-GroP-RboP; PolyRboP-WTA; beta-Glycosylated WTA; (Ala)1 (Glc)1 (GlcNAc)1 (Gro)1 (ManNAc)1 (Rib-ol)2 (*)1 (P)3 (PP-Und)1; (GlcNAc)1 (Gro)2 (ManNAc)1 (P)2 (PP-Und)1; (GlcNAc)1 (Gro)2 (ManNAc)1 (Rib-ol)1 (*)1 (P)3 (PP-Und)1; alpha-O-GlcNAcylated WTA; (Ala)1 (GlcNAc)2 (Gro)2 (ManNAc)1 (Rib-ol)1 (*)1 (P)3 (PP-Und)1; beta-O-GlcNAcylated WTA; (Ala)1 (GlcNAc)2 (Gro)2 (ManNAc)1 (Rib-ol)1 (*)1 (P)3 (PP-Und)1; (GlcNAc)2 (Gro)2 (ManNAc)1 (Rib-ol)1 (*)1 (P)3 (PP-Und)1; (Ala)1 (GlcNAc)2 (Gro)2 (ManNAc)1 (Rib-ol)1 (*)1 (P)3 (PP-Und)1; (Ala)1 (Glc)1 (GlcNAc)1 (Gro)2 (ManNAc)1 (*)1 (P)2 (PP-Und)1; beta-Glc-DAG; Glc2-DAG; GroP-Glc2DAG; Polyglycerolphosphate lipoteichoic acid; (DAG)1 (Glc)2 (GlcNAc)1 (Gro)2 (*)1 (P)2; (Ala)1 (DAG)1 (Glc)2 (GlcNAc)1 (Gro)2 (*)1 (P)2; alpha-Glc-DAG; GalGlc-DAG; GroP-Gal-Glc-DAG; Polyglycerolphosphate lipoteichoic acid; Und-P-Gal; (DAG)1 (Gal)2 (Glc)1 (Gro)2 (*)1 (P)2; (Ala)1 (DAG)1 (Gal)2 (Glc)1 (Gro)2 (*)1 (P)2; UDP-AATGal; (FucNAc4N)1 (PP-Und)1; (FucNAc4N)1 (Glc)1 (PP-Und)1; (FucNAc4N)1 (Glc)1 (Rib-ol)1 (P)1 (PP-Und)1; (FucNAc4N)1 (GalNAc)1 (Glc)1 (Rib-ol)1 (P)1 (PP-Und)1; (FucNAc4N)1 (GalNAc)2 (Glc)1 (Rib-ol)1 (P)1 (PP-Und)1; (Cho)1 (FucNAc4N)1 (GalNAc)2 (Glc)1 (Rib-ol)1 (P)2 (PP-Und)1; (Cho)2 (FucNAc4N)1 (GalNAc)2 (Glc)1 (Rib-ol)1 (P)3 (PP-Und)1; (Cho)4 (FucNAc4N)2 (GalNAc)4 (Glc)2 (Rib-ol)2 (*)1 (P)6 (PP-Und)1; (Cho)4 (DAG)1 (FucNAc4N)2 (GalNAc)4 (Glc)3 (Rib-ol)2 (*)1 (P)6

Related pathways
* Glycerolipid metabolism; Terpenoid backbone biosynthesis
